# Microbial metabolism in diverse environments - Agrobacterium cucumeris (part 1 of 2)
KEGG pathway acuc01120
Organism: Agrobacterium cucumeris (Prokaryotes > Bacteria > Alphaproteobacteria > Agrobacterium)
Genes are placed on KEGG's reference pathway by orthology. The organism may not use every step.
Class: Pathway map

## Pentose phosphate pathway (Pentose phosphate cycle) (module M00004, complete in this genome)
1. beta-D-Glucose 6-phosphate <=> D-Glucono-1,5-lactone 6-phosphate. beta-D-Glucose 6-phosphate + NADP+ <=> D-Glucono-1,5-lactone 6-phosphate + NADPH + H+ (R02736, EC 1.1.1.363, 1.1.1.49). Catalysed by glucose-6-phosphate 1-dehydrogenase: zwf (KZ699_01525). Alternatively: beta-D-Glucose 6-phosphate + NAD+ <=> D-Glucono-1,5-lactone 6-phosphate + NADH + H+ (R10907, EC 1.1.1.363). Catalysed by glucose-6-phosphate 1-dehydrogenase: zwf.
2. D-Glucono-1,5-lactone 6-phosphate <=> 6-Phospho-D-gluconate. D-Glucono-1,5-lactone 6-phosphate + H2O <=> 6-Phospho-D-gluconate (R02035, EC 3.1.1.31). Catalysed by 6-phosphogluconolactonase: pgl (KZ699_01520).
3. 6-Phospho-D-gluconate <=> D-Ribulose 5-phosphate. 6-Phospho-D-gluconate + NADP+ <=> D-Ribulose 5-phosphate + CO2 + NADPH + H+ (R01528, EC 1.1.1.44). Catalysed by 6-phosphogluconate dehydrogenase: gndA (KZ699_06125). Alternatively: 6-Phospho-D-gluconate + NAD+ <=> D-Ribulose 5-phosphate + CO2 + NADH + H+ (R10221, EC 1.1.1.343). Catalysed by 6-phosphogluconate dehydrogenase: gndA.
4. D-Ribulose 5-phosphate <=> D-Xylulose 5-phosphate (R01529, EC 5.1.3.1). Catalysed by ribulose-phosphate 3-epimerase: rpe (KZ699_07765).
5. From the product of step 3: D-Ribulose 5-phosphate <=> D-Ribose 5-phosphate. D-Ribose 5-phosphate <=> D-Ribulose 5-phosphate (R01056, EC 5.3.1.6). Catalysed by ribose 5-phosphate isomerase A: rpiA (KZ699_06495).
6. D-Ribose 5-phosphate + D-Xylulose 5-phosphate <=> Sedoheptulose 7-phosphate + D-Glyceraldehyde 3-phosphate. Sedoheptulose 7-phosphate + D-Glyceraldehyde 3-phosphate <=> D-Ribose 5-phosphate + D-Xylulose 5-phosphate (R01641, EC 2.2.1.1). Catalysed by transketolase: KZ699_08065, KZ699_08070, tkt (KZ699_18535).
7. Sedoheptulose 7-phosphate + D-Glyceraldehyde 3-phosphate <=> D-Erythrose 4-phosphate + D-Fructose 6-phosphate (R08575, EC 2.2.1.2). Catalysed by transaldolase: tal (KZ699_15725).
8. D-Erythrose 4-phosphate + D-Xylulose 5-phosphate <=> D-Fructose 6-phosphate + D-Glyceraldehyde 3-phosphate. D-Fructose 6-phosphate + D-Glyceraldehyde 3-phosphate <=> D-Erythrose 4-phosphate + D-Xylulose 5-phosphate (R01067, EC 2.2.1.1). Catalysed by transketolase: KZ699_08065, KZ699_08070, tkt.
9. D-Fructose 6-phosphate <=> alpha-D-Glucose 6-phosphate. alpha-D-Glucose 6-phosphate <=> D-Fructose 6-phosphate (R13199, EC 5.3.1.9). Catalysed by glucose-6-phosphate isomerase: pgi (KZ699_00390).
10. alpha-D-Glucose 6-phosphate <=> beta-D-Glucose 6-phosphate (R02739, EC 5.3.1.9). Catalysed by glucose-6-phosphate isomerase: pgi.

## Denitrification, nitrate => nitrogen (module M00529, complete in this genome)
1. Nitrate <=> Nitrite. Nitrite + Acceptor + H2O <=> Nitrate + Reduced acceptor (R00798, EC 1.7.99.-). Catalysed by assimilatory nitrate reductase catalytic subunit: KZ699_19685; nitrate reductase (cytochrome): napA (KZ699_22030); nitrate reductase (cytochrome), electron transfer subunit: KZ699_22035.
Alternative to step 1: Nitrate => Nitrite. 2 Ferrocytochrome + Nitrate <=> 2 Ferricytochrome + Nitrite + H2O (R03071, EC 1.9.6.1). Catalysed by nitrate reductase (cytochrome): napA.
2. Nitrite <=> Nitric oxide. Nitric oxide + H2O + Ferricytochrome c <=> Nitrite + Ferrocytochrome c + H+ (R00783, EC 1.7.2.1). Catalysed by nitrite reductase (NO-forming): nirK (KZ699_21895). Alternatively: Nitric oxide + H2O + Oxidized azurin <=> Nitrite + Reduced azurin + H+ (R00785, EC 1.7.2.1). Catalysed by nitrite reductase (NO-forming): nirK.
3. Nitric oxide <=> Nitrous oxide. 2 Nitric oxide + 2 Ferrocytochrome c + 2 H+ <=> Nitrous oxide + 2 Ferricytochrome c + H2O (R00294, EC 1.7.2.5). Catalysed by nitric oxide reductase subunit C: KZ699_21930; nitric oxide reductase subunit B: KZ699_21925.
4. Nitrous oxide <=> Nitrogen. Nitrogen + 2 Ferricytochrome c + H2O <=> Nitrous oxide + 2 Ferrocytochrome c + 2 H+ (R02804, EC 1.7.2.4). Catalysed by nitrous-oxide reductase: nosZ (KZ699_23895).

## Entner-Doudoroff pathway, glucose-6P => glyceraldehyde-3P + pyruvate (module M00008, complete in this genome)
1. beta-D-Glucose 6-phosphate <=> D-Glucono-1,5-lactone 6-phosphate. Reaction R02736 (zwf), as in step 1 of module M00004.
2. D-Glucono-1,5-lactone 6-phosphate <=> 6-Phospho-D-gluconate. Reaction R02035 (pgl), as in step 2 of module M00004.
3. 6-Phospho-D-gluconate <=> 2-Dehydro-3-deoxy-6-phospho-D-gluconate. 6-Phospho-D-gluconate <=> 2-Dehydro-3-deoxy-6-phospho-D-gluconate + H2O (R02036, EC 4.2.1.12). Catalysed by phosphogluconate dehydratase: edd (KZ699_01515).
4. 2-Dehydro-3-deoxy-6-phospho-D-gluconate <=> D-Glyceraldehyde 3-phosphate + Pyruvate (R05605, EC 4.1.2.14). Catalysed by 2-dehydro-3-deoxyphosphogluconate aldolase / (4S)-4-hydroxy-2-oxoglutarate aldolase: KZ699_22475.

## Ectoine degradation, ectoine => aspartate (module M00919, complete in this genome)
1. Ectoine <=> N(alpha)-Acetyl-L-2,4-diaminobutyrate. Ectoine + H2O <=> N(alpha)-Acetyl-L-2,4-diaminobutyrate (R09800, EC 3.5.4.44). Catalysed by ectoine hydrolase: doeA (KZ699_23820).
2. N(alpha)-Acetyl-L-2,4-diaminobutyrate <=> L-2,4-Diaminobutanoate. N(alpha)-Acetyl-L-2,4-diaminobutyrate + H2O <=> L-2,4-Diaminobutanoate + Acetate (R09801, EC 3.5.1.125). Catalysed by N2-acetyl-L-2,4-diaminobutanoate deacetylase: doeB (KZ699_23815).
3. L-2,4-Diaminobutanoate <=> L-Aspartate 4-semialdehyde. L-Glutamate + L-Aspartate 4-semialdehyde <=> 2-Oxoglutarate + L-2,4-Diaminobutanoate (R06977, EC 2.6.1.76). Catalysed by L-2,4-diaminobutyrate transaminase: KZ699_23840.
4. L-Aspartate 4-semialdehyde <=> L-Aspartate. L-Aspartate 4-semialdehyde + NAD+ + H2O <=> L-Aspartate + NADH + H+ (R09805, EC 1.2.1.-). Catalysed by aspartate-semialdehyde dehydrogenase: KZ699_23845.

## Assimilatory nitrate reduction, nitrate => ammonia (module M00531, complete in this genome)
1. Nitrate <=> Nitrite. Reaction R00798 (KZ699_19685, napA, KZ699_22035), as in step 1 of module M00529.
2. Nitrite <=> Ammonia. Ammonia + 3 NAD+ + 2 H2O <=> Nitrite + 3 NADH + 3 H+ (R00787, EC 1.7.1.4). Catalysed by nitrite reductase [NAD(P)H] small subunit: nirD (KZ699_19690); nitrite reductase [NAD(P)H] large subunit: nirB (KZ699_19695). Alternatively: Ammonia + 3 NADP+ + 2 H2O <=> Nitrite + 3 NADPH + 3 H+ (R00789, EC 1.7.1.4). Catalysed by nitrite reductase [NAD(P)H] small subunit: nirD; nitrite reductase [NAD(P)H] large subunit: nirB.

## CAM (Crassulacean acid metabolism), light (module M00169, complete in this genome)
1. (S)-Malate <=> Pyruvate + CO2. (S)-Malate + NADP+ <=> Pyruvate + CO2 + NADPH + H+ (R00216, EC 1.1.1.40). Catalysed by malate dehydrogenase (oxaloacetate-decarboxylating)(NADP+): KZ699_06695, KZ699_16275.
2. Pyruvate <=> Phosphoenolpyruvate. ATP + Pyruvate + Orthophosphate <=> AMP + Phosphoenolpyruvate + Diphosphate (R00206, EC 2.7.9.1). Catalysed by pyruvate, orthophosphate dikinase: ppdK (KZ699_02520).

## Reductive pentose phosphate cycle (Calvin cycle) (module M00165, partly present)
1. CO2 + D-Ribulose 1,5-bisphosphate <=> 3-Phospho-D-glycerate. Reaction R00024. No gene is listed for this step.
2. 3-Phospho-D-glycerate <=> 3-Phospho-D-glyceroyl phosphate. ATP + 3-Phospho-D-glycerate <=> ADP + 3-Phospho-D-glyceroyl phosphate (R01512, EC 2.7.2.3). Catalysed by phosphoglycerate kinase: KZ699_18555.
3. 3-Phospho-D-glyceroyl phosphate <=> D-Glyceraldehyde 3-phosphate. D-Glyceraldehyde 3-phosphate + Orthophosphate + NAD+ <=> 3-Phospho-D-glyceroyl phosphate + NADH + H+ (R01061, EC 1.2.1.12). Catalysed by glyceraldehyde 3-phosphate dehydrogenase (phosphorylating): gap (KZ699_18540).
4. D-Glyceraldehyde 3-phosphate <=> Glycerone phosphate (R01015, EC 5.3.1.1). Catalysed by triosephosphate isomerase (TIM): tpiA (KZ699_06535), tpiA (KZ699_26075).
5. D-Glyceraldehyde 3-phosphate + Glycerone phosphate <=> D-Fructose 1,6-bisphosphate. D-Fructose 1,6-bisphosphate <=> Glycerone phosphate + D-Glyceraldehyde 3-phosphate (R01068, EC 4.1.2.13). Catalysed by fructose-bisphosphate aldolase, class I: KZ699_18560; fructose-bisphosphate aldolase, class II: fba (KZ699_26070).
6. D-Fructose 1,6-bisphosphate <=> D-Fructose 6-phosphate. D-Fructose 1,6-bisphosphate + H2O <=> D-Fructose 6-phosphate + Orthophosphate (R00762, EC 3.1.3.11). Catalysed by fructose-1,6-bisphosphatase I: KZ699_26065.
7. D-Fructose 6-phosphate + D-Glyceraldehyde 3-phosphate <=> D-Erythrose 4-phosphate + D-Xylulose 5-phosphate. Reaction R01067 (KZ699_08065, KZ699_08070, tkt), as in step 8 of module M00004.
8. D-Erythrose 4-phosphate + Glycerone phosphate <=> Sedoheptulose 1,7-bisphosphate. Sedoheptulose 1,7-bisphosphate <=> Glycerone phosphate + D-Erythrose 4-phosphate (R01829, EC 4.1.2.13). Catalysed by fructose-bisphosphate aldolase, class I: KZ699_18560; fructose-bisphosphate aldolase, class II: fba.
9. From the product of step 7: D-Erythrose 4-phosphate + D-Fructose 6-phosphate <=> Sedoheptulose 7-phosphate + D-Glyceraldehyde 3-phosphate. Reaction R08575 (tal), as in step 7 of module M00004.
10. From the product of step 8: Sedoheptulose 1,7-bisphosphate <=> Sedoheptulose 7-phosphate. Reaction R01845. No gene is listed for this step.
11. Sedoheptulose 7-phosphate + D-Glyceraldehyde 3-phosphate <=> D-Ribose 5-phosphate + D-Xylulose 5-phosphate. Reaction R01641 (KZ699_08065, KZ699_08070, tkt), as in step 6 of module M00004.
12. D-Ribose 5-phosphate <=> D-Ribulose 5-phosphate. Reaction R01056 (rpiA), as in step 5 of module M00004.
13. From the product of step 11: D-Xylulose 5-phosphate <=> D-Ribulose 5-phosphate. Reaction R01529 (rpe), as in step 4 of module M00004.
14. D-Ribulose 5-phosphate <=> D-Ribulose 1,5-bisphosphate. Reaction R01523. No gene is listed for this step.

## Reductive citrate cycle (Arnon-Buchanan cycle) (module M00173, partly present)
1. Acetyl-CoA <=> Pyruvate. Reaction R01196 or R10866. No gene is listed for this step.
2. Pyruvate <=> Phosphoenolpyruvate. Reaction R00206 (ppdK), as in step 2 of module M00169.
3. Phosphoenolpyruvate <=> Oxaloacetate. Reaction R00345. No gene is listed for this step.
Alternative to steps 2-3: Pyruvate <=> Oxaloacetate. ATP + Pyruvate + HCO3- <=> ADP + Orthophosphate + Oxaloacetate (R00344, EC 6.4.1.1). Catalysed by pyruvate carboxylase: pyc (KZ699_12240), pyc (KZ699_25055).
4. Oxaloacetate <=> (S)-Malate. (S)-Malate + NAD+ <=> Oxaloacetate + NADH + H+ (R00342, EC 1.1.1.37). Catalysed by malate dehydrogenase: mdh (KZ699_11800).
5. (S)-Malate <=> Fumarate. (S)-Malate <=> Fumarate + H2O (R01082, EC 4.2.1.2). Catalysed by fumarate hydratase, class II: fumC (KZ699_06515).
6. Fumarate <=> Succinate. Quinone + Succinate <=> Hydroquinone + Fumarate (R02164, EC 1.3.5.1). Catalysed by succinate dehydrogenase flavoprotein subunit: sdhA (KZ699_11825); succinate dehydrogenase iron-sulfur subunit: KZ699_11815; succinate dehydrogenase cytochrome b subunit: sdhC (KZ699_11835); succinate dehydrogenase membrane anchor subunit: sdhD (KZ699_11830).
7. Succinate <=> Succinyl-CoA. ATP + Succinate + CoA <=> ADP + Orthophosphate + Succinyl-CoA (R00405, EC 6.2.1.5). Catalysed by succinyl-CoA synthetase alpha subunit: sucD (KZ699_11790); succinyl-CoA synthetase beta subunit: sucC (KZ699_11795).
8. Succinyl-CoA <=> 2-Oxoglutarate. Reaction R01197. No gene is listed for this step.
9. 2-Oxoglutarate <=> Isocitrate. Isocitrate + NADP+ <=> 2-Oxoglutarate + CO2 + NADPH + H+ (R00267, EC 1.1.1.42). Catalysed by isocitrate dehydrogenase: KZ699_07920.
10. Isocitrate <=> cis-Aconitate. Isocitrate <=> cis-Aconitate + H2O (R01900, EC 4.2.1.3). Catalysed by aconitate hydratase: acnA (KZ699_12040), acnA (KZ699_20235); aconitate hydratase 2 / 2-methylisocitrate dehydratase: KZ699_14585.
11. cis-Aconitate <=> Citrate. Citrate <=> cis-Aconitate + H2O (R01325, EC 4.2.1.3). Catalysed by aconitate hydratase: acnA; aconitate hydratase 2 / 2-methylisocitrate dehydratase: KZ699_14585.
12. Citrate <=> (3S)-Citryl-CoA. Reaction R01322. No gene is listed for this step.
13. (3S)-Citryl-CoA <=> Oxaloacetate + Acetyl-CoA. Reaction R00354. No gene is listed for this step.

## Methylcitrate cycle (module M00982, partly present)
1. Oxaloacetate + Propanoyl-CoA <=> 2-Methylcitrate. Reaction R00931. No gene is listed for this step.
2. 2-Methylcitrate <=> 2-Methyl-trans-aconitate. Reaction R11263. No gene is listed for this step.
3. 2-Methyl-trans-aconitate <=> (Z)-But-2-ene-1,2,3-tricarboxylate. Reaction R11264. No gene is listed for this step.
4. (Z)-But-2-ene-1,2,3-tricarboxylate <=> (2S,3R)-3-Hydroxybutane-1,2,3-tricarboxylate. (2S,3R)-3-Hydroxybutane-1,2,3-tricarboxylate <=> (Z)-But-2-ene-1,2,3-tricarboxylate + H2O (R04425, EC 4.2.1.99). Catalysed by aconitate hydratase 2 / 2-methylisocitrate dehydratase: KZ699_14585; aconitate hydratase A / 2-methylisocitrate dehydratase: acnA.
5. (2S,3R)-3-Hydroxybutane-1,2,3-tricarboxylate <=> Succinate. (2S,3R)-3-Hydroxybutane-1,2,3-tricarboxylate <=> Pyruvate + Succinate (R00409, EC 4.1.3.30). Catalysed by isocitrate/methylisocitrate lyase: aceA (KZ699_01560).
6. Succinate <=> Fumarate. Reaction R02164 (sdhA, KZ699_11815, sdhC, sdhD), as in step 6 of module M00173.
7. Fumarate <=> (S)-Malate. Reaction R01082 (fumC), as in step 5 of module M00173.
8. (S)-Malate <=> Oxaloacetate. Reaction R00342 (mdh), as in step 4 of module M00173. Alternatively: (S)-Malate + Quinone <=> Oxaloacetate + Hydroquinone (R00361, EC 1.1.5.4). Catalysed by malate dehydrogenase (quinone): mqo (KZ699_02665).

## Assimilatory sulfate reduction, sulfate => H2S (module M00176, partly present)
1. Sulfate <=> Adenylyl sulfate. ATP + Sulfate <=> Diphosphate + Adenylyl sulfate (R00529, EC 2.7.7.4). Catalysed by sulfate adenylyltransferase subunit 1: cysN (KZ699_02690); sulfate adenylyltransferase subunit 2: cysD (KZ699_02695).
2. Adenylyl sulfate <=> 3'-Phosphoadenylyl sulfate. Reaction R00509. No gene is listed for this step.
3. 3'-Phosphoadenylyl sulfate <=> Sulfite. Thioredoxin + 3'-Phosphoadenylyl sulfate <=> Thioredoxin disulfide + Sulfite + Adenosine 3',5'-bisphosphate (R02021, EC 1.8.4.8). Catalysed by phosphoadenosine phosphosulfate reductase: KZ699_02700.
4. Sulfite <=> Hydrogen sulfide. Hydrogen sulfide + 3 NADP+ + 3 H2O <=> Sulfite + 3 NADPH + 3 H+ (R00858, EC 1.8.1.2). Catalysed by sulfite reductase (NADPH) flavoprotein alpha-component: KZ699_13475; sulfite reductase (NADPH) hemoprotein beta-component: KZ699_05690.

## Galacturonate degradation, bacteria, galacturonate => pyruvate + glyceraldehyde-3P (module M00631, partly present)
1. D-Galacturonate <=> D-Tagaturonate. Reaction R01983. No gene is listed for this step.
2. D-Tagaturonate <=> D-Altronate. D-Altronate + NAD+ <=> D-Tagaturonate + NADH + H+ (R02555, EC 1.1.1.58). Catalysed by tagaturonate reductase: KZ699_12665.
3. D-Altronate <=> 2-Dehydro-3-deoxy-D-gluconate. Reaction R01540. No gene is listed for this step.
4. 2-Dehydro-3-deoxy-D-gluconate <=> 2-Dehydro-3-deoxy-6-phospho-D-gluconate. ATP + 2-Dehydro-3-deoxy-D-gluconate <=> ADP + 2-Dehydro-3-deoxy-6-phospho-D-gluconate (R01541, EC 2.7.1.45). Catalysed by 2-dehydro-3-deoxygluconokinase: KZ699_09935.
5. 2-Dehydro-3-deoxy-6-phospho-D-gluconate <=> Pyruvate + D-Glyceraldehyde 3-phosphate. Reaction R05605 (KZ699_22475), as in step 4 of module M00008.

## Further reactions
Acetyl-CoA <=> Malonyl-CoA. ATP + Acetyl-CoA + HCO3- <=> ADP + Orthophosphate + Malonyl-CoA (R00742, EC 6.4.1.2). Catalysed by acetyl-CoA carboxylase, biotin carboxylase subunit: accC (KZ699_05235), accC (KZ699_19365); acetyl-CoA carboxylase carboxyl transferase subunit alpha: KZ699_18220; acetyl-CoA carboxylase carboxyl transferase subunit beta: accD (KZ699_12870); acetyl-CoA carboxylase biotin carboxyl carrier protein: accB (KZ699_05240), accB (KZ699_19360); acetyl-CoA/propionyl-CoA/long-chain acyl-CoA carboxylase, biotin carboxylase, biotin carboxyl carrier protein: KZ699_19750.
3-Hydroxypropionyl-CoA <=> Propenoyl-CoA. 3-Hydroxypropionyl-CoA <=> Propenoyl-CoA + H2O (R03045, EC 4.2.1.17). Catalysed by enoyl-CoA hydratase: KZ699_14330; 3-hydroxyacyl-CoA dehydrogenase / enoyl-CoA hydratase / 3-hydroxybutyryl-CoA epimerase: KZ699_01025.
Propanoyl-CoA <=> (S)-Methylmalonyl-CoA. ATP + Propanoyl-CoA + HCO3- <=> ADP + Orthophosphate + (S)-Methylmalonyl-CoA (R01859, EC 6.4.1.3). Catalysed by propionyl-CoA carboxylase alpha subunit: KZ699_17970; propionyl-CoA carboxylase beta subunit: KZ699_17995; acetyl-CoA/propionyl-CoA/long-chain acyl-CoA carboxylase, biotin carboxylase, biotin carboxyl carrier protein: KZ699_19750.
(S)-Methylmalonyl-CoA <=> (R)-Methylmalonyl-CoA. (R)-Methylmalonyl-CoA <=> (S)-Methylmalonyl-CoA (R02765, EC 5.1.99.1). Catalysed by methylmalonyl-CoA/ethylmalonyl-CoA epimerase: mce (KZ699_17960).
(R)-Methylmalonyl-CoA <=> Succinyl-CoA (R00833, EC 5.4.99.2). Catalysed by methylmalonyl-CoA mutase: scpA (KZ699_17965).
Crotonoyl-CoA <=> (S)-3-Hydroxybutanoyl-CoA. (S)-3-Hydroxybutanoyl-CoA <=> Crotonoyl-CoA + H2O (R03026, EC 4.2.1.17). Catalysed by enoyl-CoA hydratase: KZ699_14330; 3-hydroxyacyl-CoA dehydrogenase / enoyl-CoA hydratase / 3-hydroxybutyryl-CoA epimerase: KZ699_01025.
(S)-3-Hydroxybutanoyl-CoA <=> Acetoacetyl-CoA. (S)-3-Hydroxybutanoyl-CoA + NAD+ <=> Acetoacetyl-CoA + NADH + H+ (R01975, EC 1.1.1.35). Catalysed by 3-hydroxyacyl-CoA dehydrogenase / enoyl-CoA hydratase / 3-hydroxybutyryl-CoA epimerase: KZ699_01025.
Acetoacetyl-CoA <=> Acetyl-CoA. 2 Acetyl-CoA <=> CoA + Acetoacetyl-CoA (R00238, EC 2.3.1.9). Catalysed by acetyl-CoA C-acetyltransferase: KZ699_01015, KZ699_12440, KZ699_17505.
Catechol <=> 2-Hydroxymuconate semialdehyde. Catechol + Oxygen <=> 2-Hydroxymuconate semialdehyde (R00816, EC 1.13.11.2). Catalysed by catechol 2,3-dioxygenase: KZ699_02515, KZ699_03120.
2-Hydroxymuconate <=> gamma-Oxalocrotonate (R03966, EC 5.3.2.6). Catalysed by 4-oxalocrotonate tautomerase: KZ699_23860.
4-Methylcatechol <=> 2-Hydroxy-5-methyl-cis,cis-muconic semialdehyde. 4-Methylcatechol + Oxygen <=> 2-Hydroxy-5-methyl-cis,cis-muconic semialdehyde (R05295, EC 1.13.11.2). Catalysed by catechol 2,3-dioxygenase: KZ699_02515, KZ699_03120.
2-Hydroxy-5-methyl-cis,cis-muconate <=> 2-Oxo-5-methyl-cis-muconate (R05389, EC 5.3.2.6). Catalysed by 4-oxalocrotonate tautomerase: KZ699_23860.
Acetoacetyl-CoA <=> (R)-3-Hydroxybutanoyl-CoA. (R)-3-Hydroxybutanoyl-CoA + NADP+ <=> Acetoacetyl-CoA + NADPH + H+ (R01977, EC 1.1.1.36). Catalysed by acetoacetyl-CoA reductase: phbB (KZ699_12445).
(2S)-Ethylmalonyl-CoA <=> (2R)-Ethylmalonyl-CoA (R09979, EC 5.1.99.1). Catalysed by methylmalonyl-CoA/ethylmalonyl-CoA epimerase: mce.
Oxaloacetate + Acetyl-CoA <=> Citrate. Citrate + CoA <=> Acetyl-CoA + H2O + Oxaloacetate (R00351, EC 2.3.3.1). Catalysed by citrate synthase: gltA (KZ699_05515).
Isocitrate <=> Oxalosuccinate. Isocitrate + NADP+ <=> Oxalosuccinate + NADPH + H+ (R01899, EC 1.1.1.42). Catalysed by isocitrate dehydrogenase: KZ699_07920.
Oxalosuccinate <=> 2-Oxoglutarate. Oxalosuccinate <=> 2-Oxoglutarate + CO2 (R00268, EC 1.1.1.42). Catalysed by isocitrate dehydrogenase: KZ699_07920.
2-Oxoglutarate <=> L-Glutamate. L-Glutamate + NADP+ + H2O <=> 2-Oxoglutarate + Ammonia + NADPH + H+ (R00248, EC 1.4.1.13, 1.4.1.3). Catalysed by glutamate dehydrogenase (NAD(P)+): KZ699_25045; glutamate synthase (NADPH) large chain: KZ699_13470, gltB (KZ699_18790); glutamate synthase (NADPH) small chain: KZ699_18780.
5-Oxopentanoate <=> Glutarate. 5-Oxopentanoate + NAD+ + H2O <=> Glutarate + NADH + H+ (R02401, EC 1.2.1.20). Catalysed by succinate-semialdehyde dehydrogenase / glutarate-semialdehyde dehydrogenase: KZ699_16895, KZ699_17615, KZ699_18280, KZ699_18880, KZ699_24485, KZ699_24835.
Glutarate <=> Glutaryl-CoA. Glutarate + Succinyl-CoA <=> Glutaryl-CoA + Succinate (R13035, EC 2.8.3.-). Catalysed by glutaryl-CoA transferase: KZ699_09110.
Glutaryl-CoA <=> Crotonoyl-CoA. Glutaryl-CoA + Electron-transferring flavoprotein <=> Crotonoyl-CoA + Reduced electron-transferring flavoprotein + CO2 (R02488, EC 1.3.8.6). Catalysed by glutaryl-CoA dehydrogenase: KZ699_22155.
D-Lysine <=> 6-Amino-2-oxohexanoate (R13034). Catalysed by D-lysine oxidase: KZ699_13690.
Delta1-Piperideine-2-carboxylate <=> L-Pipecolate. L-Pipecolate + NADP+ <=> Delta1-Piperideine-2-carboxylate + NADPH + H+ (R02203, EC 1.5.1.21). Catalysed by delta1-piperideine-2-carboxylate reductase: KZ699_23355.
L-Pipecolate <=> (S)-2,3,4,5-Tetrahydropyridine-2-carboxylate. (S)-2,3,4,5-Tetrahydropyridine-2-carboxylate <=> L-Pipecolate (R08414). Catalysed by L-pipecolate oxidase: KZ699_11420.
L-2-Aminoadipate 6-semialdehyde <=> L-2-Aminoadipate (R13037). Catalysed by L-aminoadipate-semialdehyde dehydrogenase: KZ699_21075.
Glycine <=> L-Serine. 5,10-Methylenetetrahydrofolate + Glycine + H2O <=> Tetrahydrofolate + L-Serine (R00945, EC 2.1.2.1). Catalysed by glycine hydroxymethyltransferase: KZ699_04480.
Hydroxypyruvate <=> D-Glycerate. D-Glycerate + NAD+ <=> Hydroxypyruvate + NADH + H+ (R01388, EC 1.1.1.26, 1.1.1.81). Catalysed by glyoxylate reductase: KZ699_13140; glyoxylate/hydroxypyruvate reductase: KZ699_16875, KZ699_20575.
D-Glycerate <=> 2-Phospho-D-glycerate. D-Glycerate + ATP <=> 2-Phospho-D-glycerate + ADP (R08572, EC 2.7.1.165). Catalysed by glycerate 2-kinase: KZ699_21415; glycerate 2-kinase: KZ699_15375, KZ699_24245, KZ699_25025.
2-Phospho-D-glycerate <=> Phosphoenolpyruvate. 2-Phospho-D-glycerate <=> Phosphoenolpyruvate + H2O (R00658, EC 4.2.1.11). Catalysed by enolase 1/2/3: eno (KZ699_05545), KZ699_25030.
trans-Cinnamate <=> cis-3-(3-Carboxyethenyl)-3,5-cyclohexadiene-1,2-diol. trans-Cinnamate + Oxygen + NADH + H+ <=> cis-3-(3-Carboxyethenyl)-3,5-cyclohexadiene-1,2-diol + NAD+ (R06783, EC 1.14.12.19). Catalysed by 3-phenylpropionate/trans-cinnamate dioxygenase ferredoxin reductase component: KZ699_03715, KZ699_23105; 3-phenylpropionate/trans-cinnamate dioxygenase ferredoxin component: KZ699_23115.
5-Carboxy-2-pentenoyl-CoA <=> (3S)-3-Hydroxyadipyl-CoA. 5-Carboxy-2-pentenoyl-CoA + H2O <=> (3S)-3-Hydroxyadipyl-CoA (R06942, EC 4.2.1.17). Catalysed by enoyl-CoA hydratase: KZ699_14330; 3-hydroxyacyl-CoA dehydrogenase / enoyl-CoA hydratase / 3-hydroxybutyryl-CoA epimerase: KZ699_01025.
(3S)-3-Hydroxyadipyl-CoA <=> 3-Oxoadipyl-CoA. (3S)-3-Hydroxyadipyl-CoA + NAD+ <=> 3-Oxoadipyl-CoA + NADH + H+ (R06941, EC 1.1.1.157, 1.1.1.35). Catalysed by 3-hydroxybutyryl-CoA dehydrogenase: KZ699_18050; 3-hydroxyacyl-CoA dehydrogenase / enoyl-CoA hydratase / 3-hydroxybutyryl-CoA epimerase: KZ699_01025.
3-Oxoadipyl-CoA <=> Succinyl-CoA. Succinyl-CoA + Acetyl-CoA <=> CoA + 3-Oxoadipyl-CoA (R00829, EC 2.3.1.174). Catalysed by 3-oxoadipyl-CoA thiolase: pcaF (KZ699_22740).
Acetate <=> Acetyl-CoA. ATP + Acetate + CoA <=> AMP + Diphosphate + Acetyl-CoA (R00235, EC 6.2.1.1). Catalysed by acetyl-CoA synthetase: acs (KZ699_12325), acs (KZ699_26050).
10-Formyltetrahydrofolate <=> 5,10-Methenyltetrahydrofolate. 5,10-Methenyltetrahydrofolate + H2O <=> 10-Formyltetrahydrofolate + H+ (R01655, EC 3.5.4.9). Catalysed by methylenetetrahydrofolate dehydrogenase (NADP+) / methenyltetrahydrofolate cyclohydrolase: folD (KZ699_01470).
5,10-Methenyltetrahydrofolate <=> 5,10-Methylenetetrahydrofolate. 5,10-Methylenetetrahydrofolate + NADP+ <=> 5,10-Methenyltetrahydrofolate + NADPH (R01220, EC 1.5.1.5). Catalysed by methylenetetrahydrofolate dehydrogenase (NADP+) / methenyltetrahydrofolate cyclohydrolase: folD.
5,10-Methylenetetrahydrofolate <=> 5-Methyltetrahydrofolate. 5-Methyltetrahydrofolate + NAD+ <=> 5,10-Methylenetetrahydrofolate + NADH + H+ (R07168, EC 1.5.1.54). Catalysed by methylenetetrahydrofolate reductase (NADH): KZ699_07235, metF (KZ699_09090).
(2R)-3-Sulfolactate <=> 3-Sulfopyruvate. (2R)-3-Sulfolactate + NAD+ <=> 3-Sulfopyruvate + NADH + H+ (R07136, EC 1.1.1.37). Catalysed by malate dehydrogenase: mdh.
D-Galactonate <=> 2-Dehydro-3-deoxy-D-galactonate. D-Galactonate <=> 2-Dehydro-3-deoxy-D-galactonate + H2O (R03033, EC 4.2.1.6). Catalysed by galactonate dehydratase: KZ699_14070.
L-Aspartate <=> 4-Phospho-L-aspartate. ATP + L-Aspartate <=> ADP + 4-Phospho-L-aspartate (R00480, EC 2.7.2.4). Catalysed by aspartate kinase: KZ699_21150.
4-Phospho-L-aspartate <=> L-Aspartate 4-semialdehyde. L-Aspartate 4-semialdehyde + Orthophosphate + NADP+ <=> 4-Phospho-L-aspartate + NADPH + H+ (R02291, EC 1.2.1.11). Catalysed by aspartate-semialdehyde dehydrogenase: KZ699_10885.
2-Hydroxy-5-carboxymethylmuconate semialdehyde <=> 5-Carboxymethyl-2-hydroxymuconate. 2-Hydroxy-5-carboxymethylmuconate semialdehyde + NAD+ + H2O <=> 5-Carboxymethyl-2-hydroxymuconate + NADH + H+ (R04418, EC 1.1.1.312). Catalysed by 2-hydroxy-4-carboxymuconate semialdehyde hemiacetal dehydrogenase: KZ699_25075.
3-Oxopropanoate <=> Acetyl-CoA. 3-Oxopropanoate + CoA + NAD+ <=> Acetyl-CoA + CO2 + NADH + H+ (R00705, EC 1.2.1.18, 1.2.1.27). Catalysed by malonate-semialdehyde dehydrogenase (acetylating) / methylmalonate-semialdehyde dehydrogenase: KZ699_13755.
3-Oxopropanoate <=> Acetyl-CoA. 3-Oxopropanoate + CoA + NADP+ <=> Acetyl-CoA + CO2 + NADPH + H+ (R00706, EC 1.2.1.18). Catalysed by malonate-semialdehyde dehydrogenase (acetylating) / methylmalonate-semialdehyde dehydrogenase: KZ699_13755.
Oxaloacetate <=> Phosphoenolpyruvate. ATP + Oxaloacetate <=> ADP + Phosphoenolpyruvate + CO2 (R00341, EC 4.1.1.49). Catalysed by phosphoenolpyruvate carboxykinase (ATP): KZ699_12940.
2-Oxo-2,3-dihydrofuran-5-acetate <=> 3-Oxoadipate. 2-Oxo-2,3-dihydrofuran-5-acetate + H2O <=> 3-Oxoadipate (R02991, EC 3.1.1.24). Catalysed by 3-oxoadipate enol-lactonase: pcaD (KZ699_22705).
3-(Methylthio)propanoyl-CoA <=> 3-(Methylthio)acryloyl-CoA. 3-(Methylthio)propanoyl-CoA + Acceptor <=> 3-(Methylthio)acryloyl-CoA + Reduced acceptor (R11130, EC 1.3.99.41). Catalysed by 3-(methylsulfanyl)propanoyl-CoA dehydrogenase: KZ699_01010, KZ699_02165.
Acetaldehyde <=> Acetate. Acetaldehyde + NAD+ + H2O <=> Acetate + NADH + H+ (R00710, EC 1.2.1.3). Catalysed by aldehyde dehydrogenase (NAD+): KZ699_16885.
Acetaldehyde <=> Acetate. Acetaldehyde + NADP+ + H2O <=> Acetate + NADPH + H+ (R00711, EC 1.2.1.-). Catalysed by aldehyde dehydrogenase: KZ699_09560.
Glycolate <=> Glyoxylate. Glycolate + NADP+ <=> Glyoxylate + NADPH + H+ (R00465, EC 1.1.1.79). Catalysed by glyoxylate/hydroxypyruvate reductase: KZ699_16875, KZ699_20575.
Glycolate <=> Glyoxylate. Glycolate + Oxygen <=> Glyoxylate + Hydrogen peroxide (R00475, EC 1.1.3.15). Catalysed by glycolate dehydrogenase FAD-linked subunit: KZ699_01820; glycolate dehydrogenase FAD-binding subunit: KZ699_01825; glycolate dehydrogenase iron-sulfur subunit: glcF (KZ699_01830).
Glycolate <=> Glyoxylate. Glycolate + Acceptor <=> Glyoxylate + Reduced acceptor (R00476, EC 1.1.99.14). Catalysed by glycolate dehydrogenase FAD-linked subunit: KZ699_01820; glycolate dehydrogenase FAD-binding subunit: KZ699_01825; glycolate dehydrogenase iron-sulfur subunit: glcF.
Glycolate <=> Glyoxylate. Glycolate + NAD+ <=> Glyoxylate + NADH + H+ (R00717, EC 1.1.1.26). Catalysed by glyoxylate reductase: KZ699_13140.
Succinate <=> Succinyl-CoA. Succinyl-CoA + Acetate <=> Acetyl-CoA + Succinate (R10343, EC 2.8.3.18). Catalysed by succinyl-CoA:acetate CoA-transferase: KZ699_00350.
(S)-Malate <=> Glyoxylate. (S)-Malate + CoA <=> Acetyl-CoA + H2O + Glyoxylate (R00472, EC 2.3.3.9). Catalysed by malate synthase: KZ699_13005.
Pyruvate <=> Phosphoenolpyruvate. ATP + Pyruvate <=> ADP + Phosphoenolpyruvate (R00200, EC 2.7.1.40). Catalysed by pyruvate kinase: pyk (KZ699_18680), pyk (KZ699_24250).
Pyruvate <=> Acetyl-CoA. Pyruvate + CoA + NAD+ <=> Acetyl-CoA + CO2 + NADH + H+ (R00209, EC 1.2.1.104). Catalysed by pyruvate dehydrogenase E1 component subunit alpha: pdhA (KZ699_05555); pyruvate dehydrogenase E1 component subunit beta: KZ699_05560; dihydrolipoyl dehydrogenase: lpdA (KZ699_05580), lpdA (KZ699_11765); pyruvate dehydrogenase E2 component (dihydrolipoyllysine-residue acetyltransferase): KZ699_05570.
Pyruvate + Succinate semialdehyde <=> 2,4-Dihydroxyhept-2-enedioate. Succinate semialdehyde + Pyruvate <=> 2,4-Dihydroxyhept-2-enedioate (R01647, EC 4.1.2.52). Catalysed by 4-hydroxy-2-oxoheptanedioate aldolase: KZ699_03720, KZ699_18285, KZ699_25095.
Succinate semialdehyde <=> Succinate. Succinate semialdehyde + NAD+ + H2O <=> Succinate + NADH + H+ (R00713, EC 1.2.1.16). Catalysed by succinate-semialdehyde dehydrogenase / glutarate-semialdehyde dehydrogenase: KZ699_16895, KZ699_17615, KZ699_18280, KZ699_18880, KZ699_24485, KZ699_24835.
Succinate semialdehyde <=> Succinate. Succinate semialdehyde + NADP+ + H2O <=> Succinate + NADPH + H+ (R00714, EC 1.2.1.16, 1.2.1.79). Catalysed by succinate-semialdehyde dehydrogenase / glutarate-semialdehyde dehydrogenase: KZ699_16895, KZ699_17615, KZ699_18280, KZ699_18880, KZ699_24485, KZ699_24835.
(S)-3-Hydroxybutanoyl-CoA <=> Acetoacetyl-CoA. (S)-3-Hydroxybutanoyl-CoA + NADP+ <=> Acetoacetyl-CoA + NADPH + H+ (R01976, EC 1.1.1.157). Catalysed by 3-hydroxybutyryl-CoA dehydrogenase: KZ699_18050.
L-Glutamate <=> L-Glutamine. 2 L-Glutamate + NADP+ <=> L-Glutamine + 2-Oxoglutarate + NADPH + H+ (R00114, EC 1.4.1.13). Catalysed by glutamate synthase (NADPH) large chain: KZ699_13470, gltB; glutamate synthase (NADPH) small chain: KZ699_18780.
L-Glutamate <=> 2-Oxoglutarate. L-Glutamate + NAD+ + H2O <=> 2-Oxoglutarate + Ammonia + NADH + H+ (R00243, EC 1.4.1.2, 1.4.1.3). Catalysed by glutamate dehydrogenase (NAD(P)+): KZ699_25045; glutamate dehydrogenase: KZ699_12425.
2-Oxoglutarate <=> Succinyl-CoA. 2-Oxoglutarate + CoA + NAD+ <=> Succinyl-CoA + CO2 + NADH + H+ (R08549, EC 1.2.1.105). Catalysed by 2-oxoglutarate dehydrogenase E1 component: KZ699_11785; dihydrolipoyl dehydrogenase: lpdA; 2-oxoglutarate dehydrogenase E2 component (dihydrolipoamide succinyltransferase): odhB (KZ699_11780).
4-Aminobutanoate <=> Succinate semialdehyde. 4-Aminobutanoate + Pyruvate <=> Succinate semialdehyde + L-Alanine (R10178, EC 2.6.1.96). Catalysed by 4-aminobutyrate---pyruvate transaminase: KZ699_16015.
L-Glutamate <=> L-Glutamyl-tRNA(Glu). tRNA(Glu) + L-Glutamate + ATP <=> L-Glutamyl-tRNA(Glu) + Diphosphate + AMP (R05578, EC 6.1.1.17). Catalysed by glutamyl-tRNA synthetase: gltX (KZ699_15675).
(S)-4-Amino-5-oxopentanoate <=> 5-Aminolevulinate. 5-Aminolevulinate <=> (S)-4-Amino-5-oxopentanoate (R02272, EC 5.4.3.8). Catalysed by glutamate-1-semialdehyde 2,1-aminomutase: KZ699_05895, KZ699_24930.
5-Aminolevulinate <=> Porphobilinogen. 2 5-Aminolevulinate <=> Porphobilinogen + 2 H2O (R00036, EC 4.2.1.24). Catalysed by porphobilinogen synthase: hemB (KZ699_04460).
Porphobilinogen <=> Hydroxymethylbilane. 4 Porphobilinogen + H2O <=> Hydroxymethylbilane + 4 Ammonia (R00084, EC 2.5.1.61). Catalysed by hydroxymethylbilane synthase: hemC (KZ699_11870).
